# Homologous recombination - Haemophilus influenzae KR494 (serotype f)
KEGG pathway hik03440
Organism: Haemophilus influenzae KR494 (serotype f) (Prokaryotes > Bacteria > other Gammaproteobacteria > Haemophilus)
Genes are placed on KEGG's reference pathway by orthology. The organism may not use every step.
Class: Genetic Information Processing > Replication and repair

Homologous recombination (HR) is essential for the accurate repair of DNA double-strand breaks (DSBs), potentially lethal lesions. HR takes place in the late S-G2 phase of the cell cycle and involves the generation of a single-stranded region of DNA, followed by strand invasion, formation of a Holliday junction, DNA synthesis using the intact strand as a template, branch migration and resolution. It is investigated that RecA/Rad51 family proteins play a central role. The breast cancer susceptibility protein Brca2 and the RecQ helicase BLM (Bloom syndrome mutated) are tumor suppressors that maintain genome integrity, at least in part, through HR.

Genes
  pnp (HifGL_000066): polynucleotide phosphorylase [K00962; EC 2.7.7.8]
  ruvC (HifGL_001757): Holliday junction resolvase [K01159; EC 3.1.21.10]
  dnaB (HifGL_001247): replicative DNA helicase [K02314; EC 5.6.2.3]
  dnaG (HifGL_000318): DNA primase [K02316; EC 2.7.7.101]
  polA (HifGL_001632): DNA polymerase I [K02335; EC 2.7.7.7]
  dnaE (HifGL_000155): DNA polymerase III subunit alpha [K02337; EC 2.7.7.7]
  dnaN (HifGL_000619): DNA polymerase III subunit beta [K02338; EC 2.7.7.7]
  holC (HifGL_001142): DNA polymerase III subunit chi [K02339; EC 2.7.7.7]
  holA (HifGL_000551): DNA polymerase III subunit delta [K02340; EC 2.7.7.7]
  holB (HifGL_000427): DNA polymerase III subunit delta [K02341; EC 2.7.7.7]
  dnaQ (HifGL_001686): DNA polymerase III subunit epsilon [K02342; EC 2.7.7.7]
  dnaX (HifGL_000934): DNA polymerase III subunits gamma and tau [K02343; EC 2.7.7.7]
  holD (HifGL_001508): DNA polymerase III subunit psi [K02344; EC 2.7.7.7]
  priB (HifGL_000188): primosomal replication protein N [K02686]
  ssb (HifGL_000022): single-strand DNA-binding protein [K03111]
  topB (HifGL_000032): DNA topoisomerase-3 [K03169; EC 5.6.2.1]
  ruvA (HifGL_001758): holliday junction DNA helicase RuvA [K03550]
  ruvB (HifGL_001759): Holliday junction DNA helicase RuvB [K03551; EC 5.6.2.4]
  recA (HifGL_000235): recombination protein RecA [K03553]
  recX (HifGL_000236): regulatory protein [K03565]
  recD (HifGL_001095): exodeoxyribonuclease V alpha chain [K03581; EC 3.1.11.5]
  recB (HifGL_001094): exodeoxyribonuclease V beta subunit [K03582; EC 3.1.11.5]
  recC (HifGL_000569): exodeoxyribonuclease V gamma chain [K03583; EC 3.1.11.5]
  recO (HifGL_000113): DNA repair protein RecO (recombination protein O) [K03584]
  recF (HifGL_000618): DNA replication and repair protein RecF [K03629]
  recN (HifGL_001570): DNA repair protein RecN (Recombination protein N) [K03631]
  recQ (HifGL_000169): ATP-dependent DNA helicase recQ [K03654; EC 5.6.2.4]
  recG (HifGL_001420): DNA-directed RNA polymerase subunit omega [K03655; EC 5.6.2.4]
  uvrD (HifGL_001443): DNA helicase II [K03657; EC 5.6.2.4]
  priA (HifGL_000106): primosome assembly protein PriA [K04066; EC 5.6.2.4]
  recR (HifGL_000033): recombination protein RecR [K06187]
  recJ (HifGL_000917): single-stranded-DNA-specific exonuclease [K07462; EC 3.1.-.-]
